Path2Models BMID000000142379: genome-scale metabolic model of Pan paniscus
Generated automatically from KEGG and MetaCyc with the SuBliMinaL Toolbox for the Path2Models project (PMID 24180668). The file also holds 1734 placeholder transport steps without genes, one for each metabolite, which are not listed.

The model has 1844 reactions, 3410 metabolites and 1405 genes. Metabolites by compartment: intracellular 1689, extracellular 1688, biomass 33.
The model assigns no subsystems; reactions are grouped by the KEGG pathway of their KEGG reaction, so a group may be only a fragment of its pathway. Arrows are two-way because the pipeline did not curate directions.

Subsystems (reactions, genes):
- Purine metabolism: 102, 172
- Steroid hormone biosynthesis: 89, 39
- Pyrimidine metabolism: 82, 103
- Metabolism of xenobiotics by cytochrome P450: 72, 59
- Arginine and proline metabolism: 57, 55
- Tyrosine metabolism: 52, 38
- Fatty acid biosynthesis: 49, 23
- Glycerophospholipid metabolism: 48, 89
- Glycosphingolipid biosynthesis - lacto and neolacto series: 48, 26
- Drug metabolism - cytochrome P450: 48, 55
- Amino sugar and nucleotide sugar metabolism: 44, 52
- Primary bile acid biosynthesis: 44, 16
- Glycolysis / Gluconeogenesis: 41, 76
- Tryptophan metabolism: 41, 40
- Valine, leucine and isoleucine degradation: 39, 47
- Glycine, serine and threonine metabolism: 37, 39
- Steroid biosynthesis: 37, 20
- Arachidonic acid metabolism: 37, 64
- Pyruvate metabolism: 36, 59
- Fatty acid degradation: 36, 47
- Alanine, aspartate and glutamate metabolism: 35, 35
- Inositol phosphate metabolism: 34, 65
- N-Glycan biosynthesis: 33, 47
- Fatty acid elongation: 32, 41
- Biosynthesis of unsaturated fatty acids: 31, 27
- Sphingolipid metabolism: 31, 46
- Cysteine and methionine metabolism: 30, 36
- Drug metabolism - other enzymes: 30, 35
- One carbon pool by folate: 28, 19
- Carbon fixation pathways in prokaryotes: 27, 58
- Glutathione metabolism: 27, 51
- Citrate cycle (TCA cycle): 26, 34
- Starch and sucrose metabolism: 26, 42
- Galactose metabolism: 26, 34
- Glyoxylate and dicarboxylate metabolism: 24, 33
- Lysine degradation: 24, 54
- Aminoacyl-tRNA biosynthesis: 24, 41
- Glycosphingolipid biosynthesis - ganglio series: 24, 14
- beta-Alanine metabolism: 23, 28
- Porphyrin and chlorophyll metabolism: 23, 31
- Folate biosynthesis: 23, 12
- Retinol metabolism: 23, 47
- Butanoate metabolism: 22, 38
- Ubiquinone and other terpenoid-quinone biosynthesis: 22, 13
- Nicotinate and nicotinamide metabolism: 22, 26
- Pentose phosphate pathway: 21, 28
- Fructose and mannose metabolism: 21, 32
- Propanoate metabolism: 21, 27
- Reactions with no subsystem: 21, 37
- Methane metabolism: 20, 40
- Carbon fixation in photosynthetic organisms: 18, 33
- Glycerolipid metabolism: 18, 55
- Glycosaminoglycan degradation: 18, 20
- Pantothenate and CoA biosynthesis: 17, 19
- Histidine metabolism: 17, 25
- Terpenoid backbone biosynthesis: 16, 20
- Various types of N-glycan biosynthesis: 16, 29
- Ether lipid metabolism: 16, 43
- Phenylalanine metabolism: 15, 22
- Other types of O-glycan biosynthesis: 14, 23
- Pentose and glucuronate interconversions: 13, 21
- Selenocompound metabolism: 13, 17
- Vitamin B6 metabolism: 13, 4
- Caffeine metabolism: 12, 6
- Cyanoamino acid metabolism: 10, 8
- Mucin type O-Glycan biosynthesis: 10, 29
- Glycosylphosphatidylinositol(GPI)-anchor biosynthesis: 10, 17
- alpha-Linolenic acid metabolism: 9, 23
- Glycosphingolipid biosynthesis - globo series: 9, 12
- Taurine and hypotaurine metabolism: 8, 16
- Phenylalanine, tyrosine and tryptophan biosynthesis: 8, 5
- Glycosaminoglycan biosynthesis - heparan sulfate / heparin: 8, 9
- Sulfur metabolism: 7, 7
- Lysine biosynthesis: 7, 5
- Tropane, piperidine and pyridine alkaloid biosynthesis: 7, 8
- Glycosaminoglycan biosynthesis - chondroitin sulfate / dermatan sulfate: 7, 11
- Riboflavin metabolism: 7, 12
- Ascorbate and aldarate metabolism: 6, 14
- Isoquinoline alkaloid biosynthesis: 6, 11
- Nitrogen metabolism: 6, 7
- Valine, leucine and isoleucine biosynthesis: 6, 3
- Thiamine metabolism: 6, 4
- Chloroalkane and chloroalkene degradation: 6, 5
- Synthesis and degradation of ketone bodies: 5, 9
- Biotin metabolism: 5, 3
- Lipoic acid metabolism: 5, 3
- D-Glutamine and D-glutamate metabolism: 4, 6
- Betalain biosynthesis: 4, 4
- Styrene degradation: 4, 7
- Streptomycin biosynthesis: 4, 10
- Linoleic acid metabolism: 4, 29
- Benzoate degradation: 3, 6
- Glucosinolate biosynthesis: 3, 3
- D-Arginine and D-ornithine metabolism: 3, 1
- Sesquiterpenoid and triterpenoid biosynthesis: 3, 2
- Phenylpropanoid biosynthesis: 3, 1
- Steroid degradation: 2, 5
- Phosphonate and phosphinate metabolism: 2, 3
- Chlorocyclohexane and chlorobenzene degradation: 2, 1
- Caprolactam degradation: 2, 4
- Aminobenzoate degradation: 1, 3
- Insect hormone biosynthesis: 1, 1
- Novobiocin biosynthesis: 1, 4
- Indole alkaloid biosynthesis: 1, 1
- Butirosin and neomycin biosynthesis: 1, 5
- Tetracycline biosynthesis: 1, 2
- Aflatoxin biosynthesis: 1, 2
- Polyketide sugar unit biosynthesis: 1, 1
- Biosynthesis of vancomycin group antibiotics: 1, 1
- Zeatin biosynthesis: 1, 1
- Bisphenol degradation: 1, 3
- Fluorobenzoate degradation: 1, 1
- Carotenoid biosynthesis: 1, 1

Biomass reaction BIOMASS_REACTION: glycine + L-tyrosine zwitterion + L-aspartate(1-) + L-lysinium(1+) + L-threonine zwitterion + L-isoleucine zwitterion + L-leucine zwitterion + L-valine zwitterion + L-argininium(1+) + L-asparagine zwitterion + glutamate(1-) + L-glutamine zwitterion + L-proline + L-histidine zwitterion + L-alanine zwitterion + L-serine + L-cysteine zwitterion + L-methionine zwitterion + L-phenylalanine + L-tryptophan zwitterion + AMP + GMP(3-) + CMP + UMP(2-) + dAMP + dGMP(2-) + dCMP(2-) + dTMP + glycogen + ATP => ADP + phosphate + biomass